One subsystem of Pelagibacter ubique HTCC1062 SEED model (ModelSEED/ProjectNotebooks), a genome-scale metabolic model of Candidatus Pelagibacter ubique HTCC1062: 5 reactions and 4 genes.

1. D-erythrose 4-phosphate:NAD+ oxidoreductase, EC 1.2.1.72
   H2O + NAD + D-Erythrose4-phosphate <=> NADH + 2 H+ + 4-Phosphoerythronate  (cytosol)
   Genes: peg.1131

2. pyridoxine 5'-phosphate synthase, EC 2.6.99.2
   1-deoxy-D-xylulose5-phosphate + 3-Amino-2-oxopropyl phosphate => 2 H2O + Phosphate + 2 H+ + Pyridoxine phosphate  (cytosol)
   Genes: peg.1314

3. Pyridoxine 5-phosphate:oxygen oxidoreductase (deaminating), EC 1.4.3.5
   O2 + Pyridoxine phosphate => Pyridoxal phosphate + H2O2  (cytosol)
   Genes: peg.1295

4. Pyridoxamine-5'-phosphate:oxygen oxidoreductase (deaminating), EC 1.4.3.5
   H2O + O2 + Pyridoxamine phosphate => NH3 + Pyridoxal phosphate + H2O2  (cytosol)
   Genes: peg.1295

5. NAD-dependent threonine 4-phosphate dehydrogenase, EC 1.1.1.262
   NAD + 4-(Phosphonooxy)-threonine <=> NADH + H+ + 2-Amino-3-oxo-4-phosphonooxybutyrate  (cytosol)
   Genes: peg.440

Subsystem: Pyridoxin (Vitamin B6) Biosynthesis